Fatty Acid Degradation in Clostridium sp. SN20
Subsystem of 1776383.0 (lanl/friendlyNets), a genome-scale metabolic model of Clostridium sp. SN20. It holds 9 reactions and 5 genes.
The model file names no subsystems; reactions are grouped by the subsystem or pathway that their identifiers have in BiGG, VMH, KEGG or MetaCyc, so a group may be only a fragment of its pathway.

1. Octanoyl-CoA:oxygen 2-oxidoreductase (rxn02679_c0), EC 1.3.3.6, 1.3.99.-, 1.3.99.13
   FAD + Octanoyl-CoA + H+ <=> FADH2 + (2E)-Octenoyl-CoA  (cytosol)
   Genes: WP_268060002.1

2. (S)-3-Hydroxybutanoyl-CoA:NAD+ oxidoreductase (rxn01451_c0), EC 1.1.1.211, 1.1.1.35
   NAD + (S)-3-Hydroxybutyryl-CoA <=> NADH + H+ + Acetoacetyl-CoA  (cytosol)
   Genes: WP_268060585.1 or WP_268060000.1

3. Acetyl-CoA:acetyl-CoA C-acetyltransferase (rxn00178_c0), EC 2.3.1.9
   2 Acetyl-CoA <=> CoA + Acetoacetyl-CoA  (cytosol)
   Genes: WP_268061195.1 or WP_268062512.1

4. Lauroyl-CoA:(acceptor) 2,3-oxidoreductase (rxn02720_c0), EC 1.3.3.6, 1.3.99.-, 1.3.99.13
   Lauroyl-CoA + FAD + H+ <=> (2E)-Dodecenoyl-CoA + FADH2  (cytosol)
   Genes: WP_268060002.1

5. Decanoyl-CoA:(acceptor) 2,3-oxidoreductase (rxn03253_c0), EC 1.3.3.6, 1.3.99.-, 1.3.99.13
   Decanoyl-CoA + FAD + H+ <=> FADH2 + (2E)-Decenoyl-CoA  (cytosol)
   Genes: WP_268060002.1

6. Palmitoyl-CoA:oxygen 2-oxidoreductase (rxn00946_c0), EC 1.3.3.6, 1.3.8.9, 1.3.99.-
   FAD + H+ + Palmitoyl-CoA <=> FADH2 + (2E)-Hexadecenoyl-CoA  (cytosol)
   Genes: WP_268060002.1

7. Hexanoyl-CoA:(acceptor) 2,3-oxidoreductase (rxn03251_c0), EC 1.3.3.6, 1.3.8.1, 1.3.99.-
   Hexanoyl-CoA + FAD + H+ <=> (2E)-Hexenoyl-CoA + FADH2  (cytosol)
   Genes: WP_268060002.1

8. (S)-3-Hydroxybutanoyl-CoA hydro-lyase (rxn02167_c0), EC 4.2.1.-, 4.2.1.17, 4.2.1.55
   (S)-3-Hydroxybutyryl-CoA <=> H2O + Crotonyl-CoA  (cytosol)
   Genes: WP_268060000.1

9. Butanoyl-CoA:oxygen 2-oxidoreductase (rxn00872_c0), EC 1.3.3.6, 1.3.8.1, 1.3.99.-
   Crotonyl-CoA + FADH2 => FAD + H+ + Butyryl-CoA  (cytosol)
   Genes: WP_268060002.1

Genes: WP_268060002.1, WP_268060585.1, WP_268060000.1, WP_268061195.1, WP_268062512.1